One subsystem of F3M07_ (sirno/niche_expansion_data), a genome-scale metabolic model of an organism or community that the file does not name: 49 reactions and 25 genes.
The model file names no subsystems; reactions are grouped by the subsystem or pathway that their identifiers have in BiGG, VMH, KEGG or MetaCyc, so a group may be only a fragment of its pathway.

reaction | equation | compartment | EC | gene rule | PMID
Enterobacterial common antigen transferase (flippase, cytoplasm to periplasm) | Undecaprenyl-diphospho N-acetylglucosamine-N-acetylmannosaminuronate-N-acetamido-4,6-dideoxy-D-galactose [cytosol] -> Undecaprenyl-diphospho N-acetylglucosamine-N-acetylmannosaminuronate-N-acetamido-4,6-dideoxy-D-galactose [periplasm] | several | - | - | -
Enterobacterial common antigen polymerase (periplasm) | 2 Undecaprenyl-diphospho N-acetylglucosamine-N-acetylmannosaminuronate-N-acetamido-4,6-dideoxy-D-galactose -> (enterobacterial common antigen)x2 undecaprenyl-diphosphate + H+ + Undecaprenyl diphosphate | periplasm | - | - | -
Enterobacterial common antigen polymerase (periplasm) | (enterobacterial common antigen)x2 undecaprenyl-diphosphate + Undecaprenyl-diphospho N-acetylglucosamine-N-acetylmannosaminuronate-N-acetamido-4,6-dideoxy-D-galactose -> (enterobacterial common antigen)x3 undecaprenyl-diphosphate + H+ + Undecaprenyl diphosphate | periplasm | - | - | -
Enterobacterial common antigen polymerase (periplasm) | (enterobacterial common antigen)x3 undecaprenyl-diphosphate + Undecaprenyl-diphospho N-acetylglucosamine-N-acetylmannosaminuronate-N-acetamido-4,6-dideoxy-D-galactose -> (enterobacterial common antigen)x4 undecaprenyl-diphosphate + H+ + Undecaprenyl diphosphate | periplasm | - | - | -
Enterobacterial common antigen (x4) O-antigen ligase (periplasm) | Core oligosaccharide lipid A + (enterobacterial common antigen)x4 undecaprenyl-diphosphate -> (enterobacterial common antigen)x4 core oligosaccharide lipid A + H+ + Undecaprenyl diphosphate | periplasm | - | - | -
Enterobacterial common antigen (x4) core oligosaccharide lipid A transport via ABC system (periplasm to extracellular) | ATP [cytosol] + H2O [cytosol] + (enterobacterial common antigen)x4 core oligosaccharide lipid A [periplasm] -> ADP [cytosol] + H+ [cytosol] + Phosphate [cytosol] + (enterobacterial common antigen)x4 core oligosaccharide lipid A [extracellular space] | several | - | (SEED_fig_6666666_304735_peg_106 and SEED_fig_6666666_304735_peg_686) or (SEED_fig_6666666_304735_peg_106 and SEED_fig_6666666_304735_peg_107 and SEED_fig_6666666_304735_peg_686) | -
KDO(2)-lipid IV A transport via ABC system (periplasm to extracellular) | ATP [cytosol] + H2O [cytosol] + KDO(2)-lipid IV(A) [periplasm] -> ADP [cytosol] + H+ [cytosol] + Phosphate [cytosol] + KDO(2)-lipid IV(A) [extracellular space] | several | - | SEED_fig_6666666_304735_peg_3150 or (SEED_fig_6666666_304735_peg_106 and SEED_fig_6666666_304735_peg_686) or (SEED_fig_6666666_304735_peg_106 and SEED_fig_6666666_304735_peg_107 and SEED_fig_6666666_304735_peg_686) | -
3-deoxy -D-manno-octulosonic -acid 8-phosphate synthase | D-Arabinose 5-phosphate + H2O + Phosphoenolpyruvate -> 3-Deoxy-D-manno-octulosonate 8-phosphate + Phosphate | cytosol | 2.5.1.55 | SEED_fig_6666666_304735_peg_1953 | -
3-deoxy-manno-octulosonate-8-phosphatase | H2O + 3-Deoxy-D-manno-octulosonate 8-phosphate -> 3-Deoxy-D-manno-2-octulosonate + Phosphate | cytosol | 3.1.3.45 | SEED_fig_6666666_304735_peg_683 | -
3-deoxy-manno-octulosonate cytidylyltransferase | CTP + 3-Deoxy-D-manno-2-octulosonate -> CMP-3-deoxy-D-manno-octulosonate + Diphosphate | cytosol | 2.7.7.38 | SEED_fig_6666666_304735_peg_2177 | -
3-deoxy-D-manno-octulosonic acid transferase | CMP-3-deoxy-D-manno-octulosonate + 2,3,2'3'-Tetrakis(beta-hydroxymyristoyl)-D-glucosaminyl-1,6-beta-D-glucosamine 1,4'-bisphosphate -> CMP + H+ + KDO-lipid IV(A) | cytosol | 2.4.99.12 | SEED_fig_6666666_304735_peg_1694 | -
3-deoxy-D-manno-octulosonic acid transferase | CMP-3-deoxy-D-manno-octulosonate + KDO-lipid IV(A) -> CMP + H+ + KDO(2)-lipid IV(A) | cytosol | 2.4.99.13 | SEED_fig_6666666_304735_peg_1694 | -
Endotoxin Synthesis (lauroyl transferase) | Dodecanoyl-ACP (n-C12:0ACP) + KDO(2)-lipid IV(A) -> Acyl carrier protein + KDO(2)-lipid IV(A) with laurate | cytosol | 2.3.1.241 | SEED_fig_6666666_304735_peg_468 | -
UDP-N-acetylglucosamine acyltransferase | (R)-3-Hydroxytetradecanoyl-[acyl-carrier protein] + UDP-N-acetyl-D-glucosamine <-> Acyl carrier protein + UDP-3-O-(3-hydroxytetradecanoyl)-N-acetylglucosamine | cytosol | 2.3.1.129 | SEED_fig_6666666_304735_peg_431 or (SEED_fig_6666666_304735_peg_2833 and SEED_fig_6666666_304735_peg_431) | -
UDP-3-O-acetylglucosamine deacetylase | H2O + UDP-3-O-(3-hydroxytetradecanoyl)-N-acetylglucosamine -> Acetate + UDP-3-O-(3-hydroxytetradecanoyl)-D-glucosamine | cytosol | 3.5.1.108 | SEED_fig_6666666_304735_peg_195 | -
UDP-3-O-(3-hydroxymyristoyl)glucosamine acyltransferase | (R)-3-Hydroxytetradecanoyl-[acyl-carrier protein] + UDP-3-O-(3-hydroxytetradecanoyl)-D-glucosamine -> Acyl carrier protein + H+ + UDP-2,3-bis(3-hydroxytetradecanoyl)glucosamine | cytosol | 2.3.1.191 | SEED_fig_6666666_304735_peg_429 | -
Lipid A disaccaride synthase | 2,3-Bis(3-hydroxytetradecanoyl)-beta-D-glucosaminyl 1-phosphate + UDP-2,3-bis(3-hydroxytetradecanoyl)glucosamine -> H+ + Lipid A Disaccharide + UDP | cytosol | 2.4.1.182 | SEED_fig_6666666_304735_peg_432 | -
Tetraacyldisaccharide 4'kinase | ATP + Lipid A Disaccharide -> ADP + H+ + 2,3,2'3'-Tetrakis(beta-hydroxymyristoyl)-D-glucosaminyl-1,6-beta-D-glucosamine 1,4'-bisphosphate | cytosol | 2.7.1.130 | SEED_fig_6666666_304735_peg_2179 | -
UDP-sugar hydrolase | H2O + UDP-2,3-bis(3-hydroxytetradecanoyl)glucosamine -> 2 H+ + 2,3-Bis(3-hydroxytetradecanoyl)-beta-D-glucosaminyl 1-phosphate + UMP | cytosol | 3.6.1.54 | SEED_fig_6666666_304735_peg_359 | -
Endotoxin Synthesis (myristoyl transferase) | KDO(2)-lipid IV(A) with laurate + Myristoyl-ACP (n-C14:0ACP) -> Acyl carrier protein + KDO(2)-lipid (A) | cytosol | 2.3.1.243 | - | -
Heptosyltransferase I (LPS core synthesis) | ADP-L-glycero-D-manno-heptose + KDO(2)-lipid (A) -> ADP + H+ + Heptosyl-kdo2-lipidA | cytosol | 2.4 | SEED_fig_6666666_304735_peg_1692 | -
Heptosyltransferase II (LPS core synthesis) | ADP-L-glycero-D-manno-heptose + Heptosyl-kdo2-lipidA -> ADP + H+ + Heptosyl-heptosyl-kdo2-lipidA | cytosol | 2 | SEED_fig_6666666_304735_peg_1692 | -
LPS heptose kinase I (LPS core synthesis) | ATP + Heptosyl-heptosyl-kdo2-lipidA -> ADP + H+ + Phospho-heptosyl-heptosyl-kdo2-lipidA | cytosol | - | - | -
Heptosyltransferase III (LPS core synthesis) | ADP-L-glycero-D-manno-heptose + Phospho-heptosyl-heptosyl-kdo2-lipidA -> ADP + H+ + Heptosyl-phospho-heptosyl-heptosyl-kdo2-lipidA | cytosol | - | SEED_fig_6666666_304735_peg_1692 | -
LPS heptose kinase II (LPS core synthesis) | ATP + Heptosyl-phospho-heptosyl-heptosyl-kdo2-lipidA -> ADP + H+ + Phospho-heptosyl-phospho-heptosyl-heptosyl-kdo2-lipidA | cytosol | - | - | -
3-deoxy-D-manno-octulosonic acid transferase III (LPS core biosynthesis) | CMP-3-deoxy-D-manno-octulosonate + Phospho-heptosyl-phospho-heptosyl-heptosyl-kdo2-lipidA -> CMP + H+ + Kdo-phospho-heptosyl-phospho-heptosyl-heptosyl-kdo2-lipidA | cytosol | - | - | -
Rhamnosyltransferase I (LPS core biosynthesis) | DTDP-L-rhamnose + Kdo-phospho-heptosyl-phospho-heptosyl-heptosyl-kdo2-lipidA -> DTDP + H+ + Inner core oligosaccharide lipid A (E coli) | cytosol | - | - | -
Glucosyltransferase I (LPS core synthesis) | Inner core oligosaccharide lipid A (E coli) + UDPglucose -> Glucosyl-inner core oligosaccharide lipid A + H+ + UDP | cytosol | - | - | -
Galactosyltransferase I (LPS core synthesis) | Glucosyl-inner core oligosaccharide lipid A + UDPglucose -> Galactosyl-glucosyl-inner core oligosaccharide lipid A + H+ + UDP | cytosol | - | - | -
Glucosyltransferase II (LPS core synthesis) | Galactosyl-glucosyl-inner core oligosaccharide lipid A + UDPglucose -> Glucosyl-galactosyl-glucosyl-inner core oligosaccharide lipid A + H+ + UDP | cytosol | - | - | -
Glucosyltransferase III (LPS core synthesis) | Glucosyl-galactosyl-glucosyl-inner core oligosaccharide lipid A + UDPglucose -> Glucosyl-glucosyl-galactosyl-glucosyl-inner core oligosaccharide lipid A + H+ + UDP | cytosol | - | - | -
Heptosyltransferase IV (LPS core synthesis) | ADP-L-glycero-D-manno-heptose + Glucosyl-glucosyl-galactosyl-glucosyl-inner core oligosaccharide lipid A -> ADP + Core oligosaccharide lipid A + H+ | cytosol | 2.4.1.56 | - | -
Core oligosaccharide lipid A transport via ABC system (periplasm) | ATP [cytosol] + Core oligosaccharide lipid A [cytosol] + H2O [cytosol] -> ADP [cytosol] + H+ [cytosol] + Phosphate [cytosol] + Core oligosaccharide lipid A [periplasm] | several | - | SEED_fig_6666666_304735_peg_2180 | -
Core oligosaccharide lipid A transport via ABC system (periplasm to extracellular) | ATP [cytosol] + H2O [cytosol] + Core oligosaccharide lipid A [periplasm] -> ADP [cytosol] + H+ [cytosol] + Phosphate [cytosol] + Core oligosaccharide lipid A [extracellular space] | several | - | (SEED_fig_6666666_304735_peg_106 and SEED_fig_6666666_304735_peg_686) or (SEED_fig_6666666_304735_peg_106 and SEED_fig_6666666_304735_peg_107 and SEED_fig_6666666_304735_peg_686) | -
Lipid A transport via ABC system (periplasm) | ATP [cytosol] + H2O [cytosol] + KDO(2)-lipid (A) [cytosol] -> ADP [cytosol] + H+ [cytosol] + Phosphate [cytosol] + KDO(2)-lipid (A) [periplasm] | several | - | SEED_fig_6666666_304735_peg_2180 or SEED_fig_6666666_304735_peg_2973 | -
Lipid A transport via ABC system (periplasm to extracellular) | ATP [cytosol] + H2O [cytosol] + KDO(2)-lipid (A) [periplasm] -> ADP [cytosol] + H+ [cytosol] + Phosphate [cytosol] + KDO(2)-lipid (A) [extracellular space] | several | - | SEED_fig_6666666_304735_peg_3150 or (SEED_fig_6666666_304735_peg_106 and SEED_fig_6666666_304735_peg_686) or (SEED_fig_6666666_304735_peg_106 and SEED_fig_6666666_304735_peg_107 and SEED_fig_6666666_304735_peg_686) | -
Phosphoethanolamine transferase (c-C16:1) | KDO(2)-lipid (A) + Phosphatidylethanolamine (dihexadec-9enoyl, n-C16:1) -> 1,2-Diacyl-sn-glycerol (dihexadec-9-enoyl, n-C16:1) + Phosphoethanolamine KDO(2)-lipid (A) | periplasm | - | SEED_fig_6666666_304735_peg_313 | -
Phosphoethanolamine lipid A transport via ABC system (periplasm to extracellular) | ATP [cytosol] + H2O [cytosol] + Phosphoethanolamine KDO(2)-lipid (A) [periplasm] -> ADP [cytosol] + H+ [cytosol] + Phosphate [cytosol] + Phosphoethanolamine KDO(2)-lipid (A) [extracellular space] | several | - | (SEED_fig_6666666_304735_peg_106 and SEED_fig_6666666_304735_peg_686) or (SEED_fig_6666666_304735_peg_106 and SEED_fig_6666666_304735_peg_107 and SEED_fig_6666666_304735_peg_686) | -
Phosphoethanolamine transferase (c-C16:1) | KDO(2)-lipid (A) + Phosphatidylethanolamine (dioctadec-11-enoyl, n-C18:1) -> 1,2-Diacyl-sn-glycerol (dioctadec-11-enoyl, n-C18:1) + Phosphoethanolamine KDO(2)-lipid (A) | periplasm | - | SEED_fig_6666666_304735_peg_313 | -
Endotoxin Synthesis (palmitoleoyl ACP) | Cis-hexadec-9-enoyl-[acyl-carrier protein] (n-C16:1) + KDO(2)-lipid IV(A) -> Acyl carrier protein + KDO(2)-lipid IV(A) with palmitoleoyl | cytosol | - | SEED_fig_6666666_304735_peg_468 | -
Endotoxin Synthesis (myristoyl transferase) | KDO(2)-lipid IV(A) with palmitoleoyl + Myristoyl-ACP (n-C14:0ACP) -> Acyl carrier protein + Cold adapted KDO(2)-lipid (A) | cytosol | - | - | -
Lipid (cold) A transport via ABC system (periplasm) | ATP [cytosol] + H2O [cytosol] + Cold adapted KDO(2)-lipid (A) [cytosol] -> ADP [cytosol] + H+ [cytosol] + Phosphate [cytosol] + Cold adapted KDO(2)-lipid (A) [periplasm] | several | - | SEED_fig_6666666_304735_peg_2180 | -
Cold lipid A transport via ABC system (periplasm to extracellular) | ATP [cytosol] + H2O [cytosol] + Cold adapted KDO(2)-lipid (A) [periplasm] -> ADP [cytosol] + H+ [cytosol] + Phosphate [cytosol] + Cold adapted KDO(2)-lipid (A) [extracellular space] | several | - | (SEED_fig_6666666_304735_peg_106 and SEED_fig_6666666_304735_peg_686) or (SEED_fig_6666666_304735_peg_106 and SEED_fig_6666666_304735_peg_107 and SEED_fig_6666666_304735_peg_686) | -
Sedoheptulose 7-phosphate isomerase | Sedoheptulose 7-phosphate -> D-Glycero-D-manno-heptose 7-phosphate | cytosol | 5.3.1.28 | SEED_fig_6666666_304735_peg_157 or SEED_fig_6666666_304735_peg_1702 or SEED_fig_6666666_304735_peg_1854 | -
D-glycero-D-manno-heptose 7-phosphate kinase | ATP + D-Glycero-D-manno-heptose 7-phosphate -> ADP + D-Glycero-D-manno-heptose 1,7-bisphosphate + H+ | cytosol | - | SEED_fig_6666666_304735_peg_1700 | -
D-glycero-D-manno-heptose 1,7-bisphosphate phosphatase | D-Glycero-D-manno-heptose 1,7-bisphosphate + H2O -> D-Glycero-D-manno-heptose 1-phosphate + Phosphate | cytosol | - | SEED_fig_6666666_304735_peg_1691 | -
D-glycero-D-manno-hepose 1-phosphate adenyltransferase | ATP + D-Glycero-D-manno-heptose 1-phosphate + H+ -> ADP-D-glycero-D-manno-heptose + Diphosphate | cytosol | 2.7.7.70 | SEED_fig_6666666_304735_peg_1700 | -
ADP-D-glycero-D-manno-heptose epimerase | ADP-D-glycero-D-manno-heptose -> ADP-L-glycero-D-manno-heptose | cytosol | 5.1.3.20 | - | -
Undecaprenyl phosphate transport (cytoplasm to periplasm) | Undecaprenyl phosphate [periplasm] -> Undecaprenyl phosphate [cytosol] | several | - | - | -

Subsystem: Lipopolysaccharide Biosynthesis / Recycling